Phosphatidylcholine Biosynthesis PC(16:1(9Z)/16:1(9Z)) (SMP0080540, PW081556)

Organism: Bos taurus
Category: Metabolite Pathway / Metabolic
Propagated by homology from SMP0014336

Description:
Phosphatidylcholines (PC) are a class of phospholipids that incorporate a phosphocholine headgroup into a diacylglycerol backbone. They are the most abundant phospholipid in eukaryotic cell membranes and has both structural and signalling roles. In eukaryotes, there exist two phosphatidylcholine biosynthesis pathways: the Kennedy pathway and the methylation pathway. The Kennedy pathway begins with the direct phosphorylation of free choline into phosphocholine followed by conversion into CDP-choline and subsequently phosphatidylcholine. It is the major synthesis route in animals. The methylation pathway involves the 3 successive methylations of phosphatidylethanolamine to form phosphatidylcholine. The first reaction of the Kennedy pathway involves the cytosol-localized enzyme choline/ethanolamine kinase catalyzing the conversion of choline into phosphocholine. Second, choline-phosphate cytidylyltransferase, localized to the endoplasmic reticulum membrane, catalyzes the conversion of phosphocholine to CDP-choline. Last, choline/ethanolaminephosphotransferase catalyzes phosphatidylcholine biosynthesis from CDP-choline. It requires either magnesium or manganese ions as cofactors. A parallel Kennedy pathway forms phosphatidylethanolamine from ethanolamine - the only difference being a different enzyme, ethanolamine-phosphate cytidylyltransferase, catalyzing the second step. Phosphatidylethanolamine is also synthesized from phosphatidylserine in the mitochondrial membrane by phosphatidylserine decarboxylase. Phosphatidylethanolamine funnels into the methylation pathway in which phosphatidylethanolamine N-methyltransferase (PEMT) then catalyzes three sequential N-methylation steps to convert phosphatidylethanolamine to phosphatidylcholine. PEMT uses S-adenosyl-L-methionine as a methyl donor.

Reactions and transport:
1. PS(16:1(9Z)/16:1(9Z)) => PE(16:1(9Z)/16:1(9Z)) + Carbon dioxide; enzyme: Phosphatidylserine decarboxylase proenzyme, mitochondrial (PISD)
2. Transport: PE(16:1(9Z)/16:1(9Z)) [Endoplasmic Reticulum Membrane] => PE(16:1(9Z)/16:1(9Z)) [Mitochondrial membrane]
3. Transport: PE(16:1(9Z)/16:1(9Z)) [Mitochondrial Inner Membrane] => PE(16:1(9Z)/16:1(9Z)) [Mitochondrial membrane]
4. PE(16:1(9Z)/16:1(9Z)) + S-Adenosylmethionine => S-Adenosylhomocysteine + PE-NMe(16:1(9Z)/16:1(9Z)); enzyme: Phosphatidylethanolamine N-methyltransferase (PEMT)
5. PE-NMe(16:1(9Z)/16:1(9Z)) + S-Adenosylmethionine => S-Adenosylhomocysteine + PE-NMe2(16:1(9Z)/16:1(9Z)); enzyme: Phosphatidylethanolamine N-methyltransferase (PEMT); EC 2.1.1.71
6. PE-NMe2(16:1(9Z)/16:1(9Z)) + S-Adenosylmethionine => S-Adenosylhomocysteine + PC(16:1(9Z)/16:1(9Z)); enzyme: Phosphatidylethanolamine N-methyltransferase (PEMT); EC 2.1.1.71
7. Transport: PC(16:1(9Z)/16:1(9Z)) [Endoplasmic Reticulum Membrane] => PC(16:1(9Z)/16:1(9Z)) [Mitochondrial membrane]
8. Ethanolamine + Adenosine triphosphate => Adenosine diphosphate + Hydrogen Ion + O-Phosphoethanolamine; enzyme: Choline kinase alpha (CHKA); EC 2.7.1.82
9. Cytidine triphosphate + O-Phosphoethanolamine => CDP-Ethanolamine + Pyrophosphate; enzyme: Ethanolamine-phosphate cytidylyltransferase (PCYT2); EC 2.7.7.14
10. DG(16:1(9Z)/16:1(9Z)/0:0) + CDP-Ethanolamine => Cytidine monophosphate + PE(16:1(9Z)/16:1(9Z)); enzyme: Ethanolaminephosphotransferase 1 (SELENOI)
11. Choline + Adenosine triphosphate => Adenosine diphosphate + Phosphorylcholine; enzyme: Choline kinase alpha (CHKA)
12. Cytidine triphosphate + Phosphorylcholine => CDP-Choline + Pyrophosphate; enzyme: Ethanolamine-phosphate cytidylyltransferase (PCYT2); EC 2.7.7.15
13. DG(16:1(9Z)/16:1(9Z)/0:0) + CDP-Choline => Cytidine monophosphate + Hydrogen Ion + PC(16:1(9Z)/16:1(9Z)); enzyme: Ethanolaminephosphotransferase 1 (SELENOI)

Proteins:
Phosphatidylethanolamine N-methyltransferase (PEMT, Q7YRH6); Phosphatidylserine decarboxylase proenzyme, mitochondrial (PISD, Q58DH2); Ethanolamine-phosphate cytidylyltransferase (PCYT2, Q5EA75); Choline kinase alpha (CHKA, F1MI39); Ethanolaminephosphotransferase 1 (SELENOI, Q17QM4)

Metabolites:
Adenosine diphosphate; Adenosine triphosphate; CDP-Choline; CDP-Ethanolamine; Carbon dioxide; Choline; Cytidine monophosphate; Cytidine triphosphate; DG(16:1(9Z)/16:1(9Z)/0:0); Ethanolamine; Hydrogen Ion; O-Phosphoethanolamine; PC(16:1(9Z)/16:1(9Z)); PE(16:1(9Z)/16:1(9Z)); PE-NMe(16:1(9Z)/16:1(9Z)); PE-NMe2(16:1(9Z)/16:1(9Z)); PS(16:1(9Z)/16:1(9Z)); Phosphorylcholine; Pyrophosphate; S-Adenosylhomocysteine; S-Adenosylmethionine

References:
PMID 16305752, PMID 19393038, PMID 6859873